Escherichia coli str. K-12 substr. MG1655 (brsynth/rpExtractSink): metacyc:photosynthetic 3-hydroxybutanoate biosynthesis (engineered)
Organism: Escherichia coli K-12
4 reactions and 9 genes.
The model file names no subsystems; reactions are grouped by the subsystem or pathway that their identifiers have in BiGG, VMH, KEGG or MetaCyc, so a group may be only a fragment of its pathway.

- 3-phospho-D-glycerate ⇌ 2-phospho-D-glycerate in the cytoplasm. R435A649E (EC 5.4.2.11, 5.4.2.12), encoded by GPMA_ECOLI or GPMB_ECOLI or GPMI_ECOLI.
- 2-phospho-D-glycerate ⇌ H2O + phosphoenolpyruvate in the cytoplasm. RD3DAA704 (EC 4.2.1.11), encoded by ENO_ECOLI.
- H(+) + ADP + phosphoenolpyruvate → pyruvate + ATP in the cytoplasm. RC978DBA (EC 2.7.1.40), encoded by KPYK1_ECOLI or KPYK2_ECOLI.
- CoA + pyruvate + NAD(+) → NADH + CO2 + acetyl-CoA in the cytoplasm. RE3ABD960 (EC 1.2.1.51, 1.2.4.1, 1.8.1.4, 2.3.1.12), encoded by DLDH_ECOLI and ODP1_ECOLI and ODP2_ECOLI.